Fatty acid elongation in Oxalobacter formigenes 1 (metagenomic species pangenome msp_1019)
Subsystem of Gut microbiome atlas model msp_1019, a genome-scale metabolic model of Oxalobacter formigenes 1 (metagenomic species pangenome msp_1019). It holds 6 reactions.
The model file names no subsystems; reactions are grouped by the subsystem or pathway that their identifiers have in BiGG, VMH, KEGG or MetaCyc, so a group may be only a fragment of its pathway.

1. (S)-3-Hydroxydodecanoyl-CoA hydro-lyase, EC 4.2.1.17, 4.2.1.74
   (S)-3-Hydroxydodecanoyl-CoA <-> H2O + (2E)-Dodecenoyl-CoA  (cytosol)

2. (S)-3-Hydroxyhexadecanoyl-CoA hydro-lyase, EC 4.2.1.17, 4.2.1.74
   (S)-3-Hydroxyhexadecanoyl-CoA <-> H2O + (2E)-Hexadecenoyl-CoA  (cytosol)

3. (S)-3-Hydroxytetradecanoyl-CoA hydro-lyase, EC 4.2.1.17, 4.2.1.74
   (S)-3-Hydroxytetradecanoyl-CoA <-> H2O + (2E)-Tetradecenoyl-CoA  (cytosol)

4. (S)-Hydroxydecanoyl-CoA hydro-lyase, EC 4.2.1.17, 4.2.1.74
   (S)-Hydroxydecanoyl-CoA <-> H2O + (2E)-Decenoyl-CoA  (cytosol)

5. (S)-Hydroxyoctanoyl-CoA hydro-lyase, EC 4.2.1.17, 4.2.1.74
   (S)-Hydroxyoctanoyl-CoA <-> H2O + (2E)-Octenoyl-CoA  (cytosol)

6. (S)-Hydroxyhexanoyl-CoA hydro-lyase, EC 4.2.1.17, 4.2.1.74
   (S)-Hydroxyhexanoyl-CoA <-> H2O + (2E)-Hexenoyl-CoA  (cytosol)